# Phosphatidylcholine Biosynthesis PC(24:0/15:0) (SMP0015000, PW015871)

Organism: Homo sapiens
Category: Metabolite Pathway / Metabolic

## Description
Phosphatidylcholines (PC) are a class of phospholipids that incorporate a phosphocholine headgroup into a diacylglycerol backbone. They are the most abundant phospholipid in eukaryotic cell membranes and has both structural and signalling roles. In eukaryotes, there exist two phosphatidylcholine biosynthesis pathways: the Kennedy pathway and the methylation pathway. The Kennedy pathway begins with the direct phosphorylation of free choline into phosphocholine followed by conversion into CDP-choline and subsequently phosphatidylcholine. It is the major synthesis route in animals. The methylation pathway involves the 3 successive methylations of phosphatidylethanolamine to form phosphatidylcholine. The first reaction of the Kennedy pathway involves the cytosol-localized enzyme choline/ethanolamine kinase catalyzing the conversion of choline into phosphocholine. Second, choline-phosphate cytidylyltransferase, localized to the endoplasmic reticulum membrane, catalyzes the conversion of phosphocholine to CDP-choline. Last, choline/ethanolaminephosphotransferase catalyzes phosphatidylcholine biosynthesis from CDP-choline. It requires either magnesium or manganese ions as cofactors. A parallel Kennedy pathway forms phosphatidylethanolamine from ethanolamine - the only difference being a different enzyme, ethanolamine-phosphate cytidylyltransferase, catalyzing the second step. Phosphatidylethanolamine is also synthesized from phosphatidylserine in the mitochondrial membrane by phosphatidylserine decarboxylase. Phosphatidylethanolamine funnels into the methylation pathway in which phosphatidylethanolamine N-methyltransferase (PEMT) then catalyzes three sequential N-methylation steps to convert phosphatidylethanolamine to phosphatidylcholine. PEMT uses S-adenosyl-L-methionine as a methyl donor.

## Reactions
1. Ethanolamine + Adenosine triphosphate => Adenosine diphosphate + Hydrogen Ion + O-Phosphoethanolamine; catalysed by Choline kinase alpha (CHKA); EC 2.7.1.82
2. Cytidine triphosphate + O-Phosphoethanolamine => CDP-Ethanolamine + Pyrophosphate; catalysed by Ethanolamine-phosphate cytidylyltransferase (PCYT2); EC 2.7.7.14
3. CDP-Ethanolamine + DG(24:0/15:0/0:0) => Cytidine monophosphate + PE(24:0/15:0); catalysed by Choline/ethanolaminephosphotransferase 1 (CEPT1)
4. PE(24:0/15:0) + S-Adenosylmethionine => PE-NMe(24:0/15:0) + S-Adenosylhomocysteine; catalysed by Phosphatidylethanolamine N-methyltransferase (PEMT)
5. PE-NMe(24:0/15:0) + S-Adenosylmethionine => S-Adenosylhomocysteine + PE-NMe2(24:0/15:0); catalysed by Phosphatidylethanolamine N-methyltransferase (PEMT); EC 2.1.1.71
6. PE-NMe2(24:0/15:0) + S-Adenosylmethionine => S-Adenosylhomocysteine + PC(24:0/15:0); catalysed by Phosphatidylethanolamine N-methyltransferase (PEMT); EC 2.1.1.71
7. Choline + Adenosine triphosphate => Adenosine diphosphate + Phosphorylcholine; catalysed by Choline kinase alpha (CHKA)
8. Cytidine triphosphate + Phosphorylcholine => CDP-Choline + Pyrophosphate; catalysed by Choline-phosphate cytidylyltransferase A (PCYT1A); EC 2.7.7.15
9. CDP-Choline + DG(24:0/15:0/0:0) => Cytidine monophosphate + Hydrogen Ion + PC(24:0/15:0); catalysed by Choline/ethanolaminephosphotransferase 1 (CEPT1)
10. PS(24:0/15:0) => PE(24:0/15:0) + Carbon dioxide; catalysed by Phosphatidylserine decarboxylase proenzyme (PISD)

## Proteins
Phosphatidylethanolamine N-methyltransferase (PEMT, Q9UBM1); Phosphatidylserine decarboxylase proenzyme (PISD, Q9UG56); Ethanolamine-phosphate cytidylyltransferase (PCYT2, Q99447); Choline/ethanolaminephosphotransferase 1 (CEPT1, Q9Y6K0); Choline kinase alpha (CHKA, P35790); Choline-phosphate cytidylyltransferase A (PCYT1A, P49585)

## Metabolites
Adenosine diphosphate; Adenosine triphosphate; CDP-Choline; CDP-Ethanolamine; Carbon dioxide; Choline; Cytidine monophosphate; Cytidine triphosphate; DG(24:0/15:0/0:0); Ethanolamine; Hydrogen Ion; O-Phosphoethanolamine; PC(24:0/15:0); PE(24:0/15:0); PE-NMe(24:0/15:0); PE-NMe2(24:0/15:0); PS(24:0/15:0); Phosphorylcholine; Pyrophosphate; S-Adenosylhomocysteine; S-Adenosylmethionine

## References
PMID 19915674, PMID 22791820, PMID 10893425, PMID 24387990, PMID 24387991, PMID 7918629, PMID 9083101, PMID 14702039